One subsystem of UTI89 (PaulineGHG/aucomana), a genome-scale metabolic model of an organism or community that the file does not name: 3 reactions and 5 genes.

reaction | equation | compartment | EC | gene rule | PMID
CobT, subunit of dimethylbenzimidazole phosphoribosyltransferase | β-nicotinate D-ribonucleotide + 2-methyladenine => nicotinate + 2-methyladenine ribotide phosphate + H+ | cytosol | - | (UTI89_C2229) or (UTI89_C1249) or (UTI89_C1248) | -
cobalamin 5'-phosphate synthase / cobalamin synthase | adenosylcobinamide-GDP + 2-methyladenine ribotide phosphate => Coα-[α-(2-methyladenin-9-yl)]-Coβ-adenosylcobamide 5'-phosphate + GMP + H+ | cytosol | - | UTI89_C2230 | -
alpha-ribazole-5'-phosphate phosphatase | Coα-[α-(2-methyladenin-9-yl)]-Coβ-adenosylcobamide 5'-phosphate + H2O => Coα-[α-(2-methyladenin-7-yl)]-Coβ-adenosylcobamide + phosphate | cytosol | - | UTI89_C0641 | -

Genes: UTI89_C2229, UTI89_C1249, UTI89_C1248, UTI89_C2230, UTI89_C0641

Subsystem: 2-methyladeninyl adenosylcobamide biosynthesis from adenosylcobinamide-GDP